Styrene degradation - Brucella abortus bv. 6 870
KEGG pathway babr00643
Organism: Brucella abortus bv. 6 870 (Prokaryotes > Bacteria > Alphaproteobacteria > Brucella)
The steps and any description are KEGG's general ones. This genome's genes are matched to them by orthology.
Class: Metabolism > Xenobiotics biodegradation and metabolism

[Reactions]
* Lactoyl-CoA => (S)-Lactate. Lactoyl-CoA + Acetate <=> (S)-Lactate + Acetyl-CoA (R05508, EC 2.8.3.1). Catalysed by propionate CoA-transferase: DO74_1994.
* Acrylamide => Acrylic acid. Acrylic acid + Ammonia <=> Acrylamide + H2O (R05551, EC 3.5.1.4). Catalysed by amidase: DO74_2350, DO74_2549.
* 3-Vinylcatechol => 2-Hydroxy-6-oxoocta-2,4,7-trienoate. 3-Vinylcatechol + Oxygen <=> 2-Hydroxy-6-oxoocta-2,4,7-trienoate (R05404, EC 1.13.11.2). Catalysed by catechol 2,3-dioxygenase: DO74_1029.
* 2-Phenylacetamide => Phenylacetic acid. 2-Phenylacetamide + H2O <=> Phenylacetic acid + Ammonia (R02540, EC 3.5.1.4). Catalysed by amidase: DO74_2350, DO74_2549.
